# Two-component system - Helicobacter cinaedi CCUG 18818 = ATCC BAA-847
KEGG pathway hcb02020
Organism: Helicobacter cinaedi CCUG 18818 = ATCC BAA-847 (Prokaryotes > Bacteria > Campylobacterota > Helicobacter)
Projected from a reference pathway through KEGG orthologs, so not all of it need apply to this organism.
Class: Environmental Information Processing > Signal transduction

Interactions and regulation (reference wiring, genes placed by orthology)
Key: -> activation, -| inhibition, => induced expression, =| repressed expression, --- binding, -+- dissociation, ..> indirect effect, -/- lost interaction, ... state change.
Orthophosphate is linked to HCBAA847_0470 [phoR] (relation type not given)
HCBAA847_0470 [phoR] -> phoB (phosphorylation)
Acetoacetate is linked to HCBAA847_0684 [atoS] (relation type not given)
the complex of cheA + HCBAA847_0051 [mcp] group (HCBAA847_0051 [mcp], HCBAA847_0065 [mcp], HCBAA847_0440 [mcp], HCBAA847_0778 [mcp], HCBAA847_0953 [mcp], HCBAA847_0955 [mcp], HCBAA847_0956 [mcp], HCBAA847_1288 [mcp], HCBAA847_1759 [mcp], HCBAA847_1823 [mcp], HCBAA847_1831 [mcp], HCBAA847_2172 [mcp], HCBAA847_2173 [mcp], HCBAA847_2185 [mcp]) + cheW -> cheY; cheB; cheV_2/HCBAA847_0358 [cheV]/HCBAA847_2082 [cheV] (phosphorylation)
cheB -| HCBAA847_0051 [mcp] group (demethylation)
cheR -> HCBAA847_0051 [mcp] group (methylation)

Genes
HCBAA847_0470: phosphate regulon sensor histidine kinase [K07636; EC 2.7.13.3]
phoB (HCBAA847_0469): phosphate regulon response regulator [K07658]
HCBAA847_0464: phosphate ABC transporter [K02040]
htrA (HCBAA847_1349): serine protease Do [K04771; EC 3.4.21.107]
flaA_1 (HCBAA847_0717): flagellin [K02406]
flaB (HCBAA847_1110): flagellin [K02406]
fliA (HCBAA847_0046): flagellar biosynthesis sigma factor [K02405]
motA (HCBAA847_1725): flagellar motor protein [K02556]
dnaA (HCBAA847_0001): chromosomal replication initiation protein [K02313]
HCBAA847_1130: two-component system response regulator [K11521]
HCBAA847_1540: putative D-alanyl-D-alanine dipeptidase [K08641; EC 3.4.13.22]
dcuA (HCBAA847_1782): anaerobic C4-dicarboxylate transporter [K07792]
HCBAA847_1205: carbon storage regulator [K03563]
glnA (HCBAA847_0399): glutamine synthase [K01915; EC 6.3.1.2]
HCBAA847_0684: two component system sensor histidine kinase [K07710; EC 2.7.13.3]
rpoN (HCBAA847_0099): RNA polymerase factor sigma-54 [K03092]
hyaC (HCBAA847_0799): Ni/Fe hydrogenase cytochrome b subunit [K03620]
cheR (HCBAA847_1348): chemotaxis protein methyltransferase [K00575; EC 2.1.1.80]
HCBAA847_0051: methyl-accepting chemotaxis protein [K03406]
HCBAA847_0065: conserved hypothetical protein [K03406]
HCBAA847_0440: conserved hypothetical protein [K03406]
HCBAA847_0778: conserved hypothetical protein [K03406]
HCBAA847_0953: conserved hypothetical protein [K03406]
HCBAA847_0955: methyl-accepting chemotaxis protein [K03406]
HCBAA847_0956: conserved hypothetical protein [K03406]
HCBAA847_1288: methyl-accepting chemotaxis protein [K03406]
HCBAA847_1759: putative methyl-accepting chemotaxis protein [K03406]
HCBAA847_1823: methyl-accepting chemotaxis protein [K03406]
HCBAA847_1831: methyl-accepting chemotaxis sensory transducer [K03406]
HCBAA847_2172: methyl-accepting chemotaxis protein [K03406]
HCBAA847_2173: truncated putative methyl-accepting chemotaxis protein [K03406]
HCBAA847_2185: methyl-accepting chemotaxis protein [K03406]
cheW (HCBAA847_2084): chemotaxis signal transduction response regulator [K03408]
cheA (HCBAA847_2083): chemotaxis protein histidine kinase [K03407; EC 2.7.13.3]
cheY (HCBAA847_0363): chemotaxis regulatory protein [K03413]
cheB (HCBAA847_1347): chemotaxis protein methylesterase [K03412; EC 3.1.1.61, 3.5.1.44]
HCBAA847_0358: chemotaxis signal transduction protein [K03415]
cheV_2 (HCBAA847_0989): chemotaxis signal transduction protein [K03415]
HCBAA847_2082: chemotaxis signal transduction protein [K03415]
HCBAA847_1063: C4-dicarboxylate-binding periplasmic protein [K11688]
HCBAA847_1064: transcriptional regulator [K11689]
HCBAA847_1065: C4-dicarboxylate transporter large subunit [K11690]
HCBAA847_0083: ubiquinol cytochrome c oxidoreductase [K00411; EC 7.1.1.8]
HCBAA847_0084: ubiquinol cytochrome c oxidoreductase [K00412]
HCBAA847_0085: ubiquinol cytochrome c oxidoreductase [K00413]
HCBAA847_0510: cytochrome c553 [K08738]
fixN (HCBAA847_2236): cb-type cytochrome [K00404; EC 7.1.1.9]
